Pentose phosphate pathway in Staphylococcus aureus subsp aureus CIGC341D
Subsystem of AGORA2 Staphylococcus aureus subsp aureus CIGC341D, a genome-scale metabolic model of Staphylococcus aureus subsp aureus CIGC341D, version 2.01. It holds 20 reactions and 19 genes.

1. Deoxyribokinase (DRBK), EC 2.7.1.15
   ATP + 2-deoxy-D-ribose => 2-deoxy-D-ribose 5-phosphate(2-) + ADP + H+  (cytosol)
   Genes: DH45_RS08570

2. 2-Deoxy-D-ribose-5-phosphate acetaldehyde-lyase (DRPAr), EC 4.1.2.4
   2-deoxy-D-ribose 5-phosphate(2-) <=> Acetaldehyde + Glyceraldehyde 3-phosphate  (cytosol)
   Genes: DH45_RS07935 or DH45_RS19160

3. Transaldolase (TALA), EC 2.2.1.2
   Glyceraldehyde 3-phosphate + Sedoheptulose 7-phosphate <=> D-Erythrose 4-phosphate + D-Fructose 6-phosphate  (cytosol)
   Genes: 931456.3.2630_41.peg

4. Sedoheptulose 1,7-bisphosphate D-glyceraldehyde-3-phosphate-lyase (FBA3), EC 4.1.2.13
   Sedoheptulose 1,7-bisphosphate <=> Dihydroxyacetone phosphate + D-Erythrose 4-phosphate  (cytosol)
   Genes: DH45_RS19100 or DH45_RS06630

5. Transketolase (TKT2), EC 2.2.1.1
   D-Erythrose 4-phosphate + D-xylulose 5-phosphate(2-) <=> D-Fructose 6-phosphate + Glyceraldehyde 3-phosphate  (cytosol)
   Genes: 931456.3.2121_42.peg

6. Transketolase (TKT1), EC 2.2.1.1
   alpha-D-Ribose 5-phosphate + D-xylulose 5-phosphate(2-) <=> Glyceraldehyde 3-phosphate + Sedoheptulose 7-phosphate  (cytosol)
   Genes: 931456.3.2121_42.peg

7. ATPSedoheptulose 7-phosphate 1-phosphotransferase (PFK_3), EC 2.7.1.11
   ATP + Sedoheptulose 7-phosphate => ADP + H+ + Sedoheptulose 1,7-bisphosphate  (cytosol)
   Genes: DH45_RS17070

8. 2-Deoxy-D-Ribose 1-Phosphate 1, 5-Phosphomutase Ec:5.4.2.7 (r0570)
   2-Deoxy-D-ribose 1-phosphate <=> 2-deoxy-D-ribose 5-phosphate(2-)  (cytosol)
   Genes: DH45_RS07940

9. glucose 6-phosphate dehydrogenase (G6PDH2)
   D-Glucose 6-phosphate + NADP+ => 6-phospho-D-glucono-1,5-lactone + H+ + NADPH  (cytosol)
   Genes: DH45_RS16070

10. 6-Phosphogluconolactonase (PGL), EC 3.1.1.31
   6-phospho-D-glucono-1,5-lactone + H2O => 6-Phospho-D-gluconate + H+  (cytosol)
   Genes: 931456.3.2786_32.peg

11. Phosphogluconate Dehydrogenase (GND), EC 1.1.1.351, 1.1.1.44
   6-Phospho-D-gluconate + NADP+ => CO2 + NADPH + D-ribulose 5-phosphate(2-)  (cytosol)
   Genes: 931456.3.2356_18.peg

12. Ribulose 5-Phosphate 3-Epimerase (RPE), EC 5.1.3.1
   D-ribulose 5-phosphate(2-) <=> D-xylulose 5-phosphate(2-)  (cytosol)
   Genes: DH45_RS14180

13. Ribose-5-Phosphate Isomerase (RPI), EC 5.3.1.6
   alpha-D-Ribose 5-phosphate <=> D-ribulose 5-phosphate(2-)  (cytosol)
   Genes: DH45_RS05255

14. gluconokinase (GNK), EC 2.7.1.12
   ATP + D-gluconate => 6-Phospho-D-gluconate + ADP + H+  (cytosol)
   Genes: DH45_RS06125

15. Phosphopentomutase (PPM), EC 5.4.2.-, 5.4.2.2, 5.4.2.7
   alpha-D-Ribose 1-phosphate <=> alpha-D-Ribose 5-phosphate  (cytosol)
   Genes: DH45_RS07940

16. Phosphoribosylpyrophosphate Synthetase (PRPPS), EC 2.7.6.1
   ATP + alpha-D-Ribose 5-phosphate <=> AMP + H+ + 5-Phospho-alpha-D-ribose 1-diphosphate  (cytosol)
   Genes: DH45_RS09700

17. Ribokinase (RBK), EC 2.7.1.15
   ATP + D-ribose => ADP + H+ + alpha-D-Ribose 5-phosphate  (cytosol)
   Genes: DH45_RS08570

18. D-Ribulokinase (RBK_D), EC 2.7.1.47
   ATP + D-ribulose => ADP + H+ + D-ribulose 5-phosphate(2-)  (cytosol)
   Genes: DH45_RS10040

19. L-ribulokinase (L-ribulose) (RBK_L1), EC 2.7.1.16
   ATP + L-Ribulose => ADP + H+ + L-Ribulose 5-phosphate  (cytosol)
   Genes: DH45_RS10040

20. Xylitol Dehydrogenase (D-Xyulose-Forming) (XYLTD_Dr), EC 1.1.1.9
   NAD+ + xylitol <=> H+ + NADH + D-xylulose  (cytosol)
   Genes: DH45_RS08500 or DH45_RS08475

Genes: DH45_RS08570, DH45_RS07935, DH45_RS19160, DH45_RS19100, DH45_RS06630, DH45_RS16070, 931456.3.2356_18.peg, DH45_RS06125, DH45_RS17070, 931456.3.2786_32.peg, DH45_RS07940, DH45_RS09700, DH45_RS10040, DH45_RS14180, DH45_RS05255, 931456.3.2630_41.peg, 931456.3.2121_42.peg, DH45_RS08500, DH45_RS08475